Pyruvate metabolism in Prevotella denticola
Subsystem of 28129.57 (emmamglass/ProbioticsAndWomensHealth), a genome-scale metabolic model of Prevotella denticola. It holds 9 reactions and 10 genes.
The model file names no subsystems; reactions are grouped by the subsystem or pathway that their identifiers have in BiGG, VMH, KEGG or MetaCyc, so a group may be only a fragment of its pathway.
Gene identifiers with a prefix, such as efal:FH779_03280, appear to be sequence matches in KEGG and can belong to other species.

reaction | equation | compartment | EC | gene rule | PMID
Glyoxalase Ii | (R)-S-Lactoylglutathione + H2O <-> GSH + H+ + D-Lactate | cytosol | 3.1.2.6 | efal:FH779_03280 or pdn:HMPREF9137_2380 | -
D-Lactate Dehydrogenase | D-Lactate + NAD <-> NADH + Pyruvate + H+ | cytosol | 1.1.1.28 | pdn:HMPREF9137_1541 | -
Pyruvate Formate Lyase | CoA + Pyruvate <-> Acetyl-CoA + Formate | cytosol | 2.3.1.54 | pdn:HMPREF9137_1860 | -
Acetyl Adenylate:Coa Acetyltransferase | CoA + Acetyl adenylate <-> AMP + Acetyl-CoA + H+ | cytosol | 6.2.1.1 | rch:RUM_09930 or pdn:HMPREF9137_0471 | -
ATP:pyruvate, water phosphotransferase | H2O + ATP + Pyruvate -> Phosphate + AMP + Phosphoenolpyruvate + 3 H+ | cytosol | 2.7.9.2 | tmt:Tmath_0195 | -
NTP:pyruvate O2-phosphotransferase | NTP + Pyruvate <-> NDP + Phosphoenolpyruvate + H+ | cytosol | 2.7.1.40 | pdn:HMPREF9137_0096 | -
Ppdk | ATP + Phosphate + Pyruvate -> PPi + AMP + Phosphoenolpyruvate + 2 H+ | cytosol | 2.7.9.1 | pdn:HMPREF9137_2300 | -
Malate Dehydrogenase (Oxaloacetate Decarboxylating) (Nadp+) | NADP + L-Malate <-> NADPH + CO2 + Pyruvate | cytosol | 1.1.1.40 | pdn:HMPREF9137_0167 | -
ATP:acetate adenylyltransferase | ATP + Acetate -> Acetyl adenylate + PPi | cytosol | 6.2.1.1 | rch:RUM_09930 or pdn:HMPREF9137_0471 | -

Genes: pdn:HMPREF9137_1541, pdn:HMPREF9137_1860, efal:FH779_03280, pdn:HMPREF9137_2380, tmt:Tmath_0195, rch:RUM_09930, pdn:HMPREF9137_0471, pdn:HMPREF9137_0096, pdn:HMPREF9137_2300, pdn:HMPREF9137_0167